# Fructose and mannose metabolism - Burkholderia cenocepacia DWS 37E-2
KEGG pathway bcew00051
Organism: Burkholderia cenocepacia DWS 37E-2 (Prokaryotes > Bacteria > Betaproteobacteria > Burkholderia)
Projected from a reference pathway through KEGG orthologs, so not all of it need apply to this organism.
Only part of this genome's gene assignments is listed here.
Class: Metabolism > Carbohydrate metabolism

[GDP-Man biosynthesis, Fru-6P => GDP-Man (module M01000, complete in this genome)]
Step 1: D-Fructose 6-phosphate <=> D-Mannose 6-phosphate. D-Mannose 6-phosphate <=> D-Fructose 6-phosphate (R00772, EC 5.3.1.8). Catalysed by mannose-1-phosphate guanylyltransferase / mannose-6-phosphate isomerase: DM40_1552, DM40_3834, DM40_4231.
Step 2: D-Mannose 6-phosphate <=> D-Mannose 1-phosphate (R01818, EC 5.4.2.8). Catalysed by phosphomannomutase / phosphoglucomutase: DM40_1564.
Step 3: D-Mannose 1-phosphate => GDP-mannose. GTP + D-Mannose 1-phosphate <=> Diphosphate + GDP-mannose (R00885, EC 2.7.7.13). Catalysed by mannose-1-phosphate guanylyltransferase / mannose-6-phosphate isomerase: DM40_1552, DM40_3834, DM40_4231.

[GDP-6-deoxy-Tal biosynthesis, GDP-Man => GDP-6-deoxy-Tal (module M01019, complete in this genome)]
Step 1: GDP-mannose => GDP-4-dehydro-6-deoxy-D-mannose. GDP-mannose <=> GDP-4-dehydro-6-deoxy-D-mannose + H2O (R00888, EC 4.2.1.47). Catalysed by GDPmannose 4,6-dehydratase: gmd (DM40_1543), gmd (DM40_3970).
Step 2: GDP-4-dehydro-6-deoxy-D-mannose => GDP-6-deoxy-D-talose. GDP-6-deoxy-D-talose + NAD+ <=> GDP-4-dehydro-6-deoxy-D-mannose + NADH + H+ (R03396, EC 1.1.1.135). Catalysed by GDP-6-deoxy-D-talose 4-dehydrogenase: DM40_1542, DM40_3969. Alternatively: GDP-6-deoxy-D-talose + NADP+ <=> GDP-4-dehydro-6-deoxy-D-mannose + NADPH + H+ (R03398, EC 1.1.1.135). Catalysed by GDP-6-deoxy-D-talose 4-dehydrogenase: DM40_1542, DM40_3969.

[Further reactions]
- D-Fructose => D-Fructose 6-phosphate. ATP + D-Fructose <=> ADP + D-Fructose 6-phosphate (R00760, EC 2.7.1.4). Catalysed by fructokinase: DM40_2166, DM40_228, DM40_573.
- D-Fructose 6-phosphate => D-Fructose 1,6-bisphosphate. ATP + D-Fructose 6-phosphate <=> ADP + D-Fructose 1,6-bisphosphate (R00756, EC 2.7.1.11). Catalysed by 6-phosphofructokinase 2: DM40_4407.
- D-Fructose 1,6-bisphosphate => D-Fructose 6-phosphate. D-Fructose 1,6-bisphosphate + H2O <=> D-Fructose 6-phosphate + Orthophosphate (R00762, EC 3.1.3.11). Catalysed by fructose-1,6-bisphosphatase I: DM40_1673.
- D-Fructose 1,6-bisphosphate <=> D-Glyceraldehyde 3-phosphate. D-Fructose 1,6-bisphosphate <=> Glycerone phosphate + D-Glyceraldehyde 3-phosphate (R01068, EC 4.1.2.13). Catalysed by fructose-bisphosphate aldolase, class II: fba (DM40_257).
- D-Glyceraldehyde 3-phosphate <=> Glycerone phosphate (R01015, EC 5.3.1.1). Catalysed by triosephosphate isomerase (TIM): tpiA (DM40_2902).
- D-Fructose 1-phosphate <=> Glycerone phosphate + D-Glyceraldehyde (R02568, EC 4.1.2.13). Catalysed by fructose-bisphosphate aldolase, class II: fba.
- D-Mannose => D-Mannose 6-phosphate. Protein N(pi)-phospho-L-histidine + D-Mannose <=> Protein histidine + D-Mannose 6-phosphate (R02630, EC 2.7.1.191). Catalysed by mannose PTS system EIIA component: DM40_464.
- (Alginate)n <=> Oligouronide with 4-deoxy-alpha-L-erythro-hex-4-enopyranuronosyl group (R03706, EC 4.2.2.3). Catalysed by poly(beta-D-mannuronate) lyase: DM40_5784.
- Fructan => D-Fructose. Fructan(n+1) + H2O <=> D-Fructose + Fructan(n) (R00879, EC 3.2.1.80). Catalysed by fructan beta-fructosidase: DM40_4292.
- 2,4-Diketo-3-deoxy-L-fuconate => (S)-Lactate. 2,4-Diketo-3-deoxy-L-fuconate + H2O <=> (S)-Lactate + Pyruvate (R10691, EC 3.7.1.26). Catalysed by 2,4-didehydro-3-deoxy-L-rhamnonate hydrolase: DM40_3294, DM40_4985, DM40_5336.
- L-Sorbose => D-Sorbitol. D-Sorbitol + FAD <=> FADH2 + L-Sorbose (R02925, EC 1.1.99.21). Catalysed by D-sorbitol/glycerol dehydrogenase (acceptor) large subunit: polS (DM40_229).
- D-Sorbitol <=> D-Fructose. D-Sorbitol + NAD+ <=> D-Fructose + NADH + H+ (R00875, EC 1.1.1.-). Catalysed by galactitol 2-dehydrogenase / sorbitol dehydrogenase: polS.
- alpha-D-Glucose <=> D-Fructose (R00878, EC 5.3.1.5). Catalysed by xylose isomerase: xylA (DM40_5779).
- L-Fuculose 1-phosphate => (S)-Lactaldehyde + Glycerone phosphate. L-Fuculose 1-phosphate <=> Glycerone phosphate + (S)-Lactaldehyde (R02262, EC 4.1.2.17). Catalysed by L-fuculose-phosphate aldolase: DM40_3341.
- L-Fucose => L-Fucono-1,5-lactone. L-Fucose + NAD+ <=> L-Fucono-1,5-lactone + NADH + H+ (R08926, EC 1.1.1.122). Catalysed by D-threo-aldose 1-dehydrogenase: DM40_5652.
- L-Fucono-1,5-lactone => L-Fuconate. L-Fucono-1,5-lactone + H2O <=> L-Fuconate (R10689, EC 3.1.1.120). Catalysed by L-fucono-1,5-lactonase: DM40_4979.
- L-Fuconate => 2-Dehydro-3-deoxy-L-fuconate. L-Fuconate <=> 2-Dehydro-3-deoxy-L-fuconate + H2O (R03688, EC 4.2.1.68). Catalysed by L-fuconate dehydratase: DM40_4984.
- 2-Dehydro-3-deoxy-L-fuconate => 2,4-Diketo-3-deoxy-L-fuconate. 2-Dehydro-3-deoxy-L-fuconate + NAD+ <=> 2,4-Diketo-3-deoxy-L-fuconate + NADH + H+ (R10690, EC 1.1.1.434). Catalysed by 2-dehydro-3-deoxy-L-fuconate 4-dehydrogenase: DM40_4986.
- alpha-L-Fucopyranose <=> beta-L-Fucopyranose (R10764, EC 5.1.3.29). Catalysed by L-fucose mutarotase: DM40_3161.
- beta-L-Fucopyranose => L-Fucono-1,5-lactone. beta-L-Fucopyranose + NADP+ <=> L-Fucono-1,5-lactone + NADPH + H+ (R13105, EC 1.1.1.435). Catalysed by L-fucose dehydrogenase: DM40_4983.
- Mannitol <=> D-Fructose. Mannitol + NAD+ <=> D-Fructose + NADH + H+ (R00868, EC 1.1.1.11). Catalysed by D-arabinitol 4-dehydrogenase: DM40_219.

[Other genes on the map]
- DM40_572: N-acylglucosamine 2-epimerase family protein [K29027; EC 5.3.1.7]

[Modules complete in this genome]
- GDP-Man biosynthesis, Fru-6P => GDP-Man (M01000)
- GDP-6-deoxy-Tal biosynthesis, GDP-Man => GDP-6-deoxy-Tal (M01019)
